SRR9275126.asm1 (Gibbons-Lab/2021_microbiome_course_data): Polyprenyl Metabolism
Organism: an organism or community that the file does not name
8 reactions and 4 genes.
The model file names no subsystems; reactions are grouped by the subsystem or pathway that their identifiers have in BiGG, VMH, KEGG or MetaCyc, so a group may be only a fragment of its pathway.

reaction | equation | compartment | EC | gene rule | PMID
HMEDS | 2-C-methyl-D-erythritol 2,4-cyclodiphosphate + 2 Reduced ferredoxin → 2 Oxidized ferredoxin + H2O + Hmbpp c | cytosol | - | k141_73_61 | -
HMEDR | 2 H+ + Hmbpp c + NADH → H2O + Isopentenyl diphosphate + NAD+ | cytosol | - | k141_92_77 | -
DCPDPS | Farnesyl diphosphate + 7 Isopentenyl diphosphate → (E,E,E,E,E,E,E,Z,Z) Decaprenyl diphosphate + 7 Diphosphate | cytosol | - | - | -
UDPDPS2 | (E,E,E,E,E,E,E,Z,Z) Decaprenyl diphosphate + Isopentenyl diphosphate + H+ → Diphosphate + Undecaprenyl diphosphate | cytosol | - | k141_54_76 | -
DPPS: Decaprenyl synthase | Farnesyl diphosphate + 7 Isopentenyl diphosphate → All trans Decaprenyl diphosphate + 7 Diphosphate | cytosol | 2.5.1.91 | k141_111_446 or k141_54_76 | -
UDPDPS: Undecaprenyl-diphosphate synthase | All trans Decaprenyl diphosphate + Isopentenyl diphosphate + H+ → Diphosphate + Undecaprenyl diphosphate | cytosol | - | k141_54_76 | -
IPDPUDCT | Geranylgeranyl diphosphate + 7 Isopentenyl diphosphate + H+ → 7 Diphosphate + Undecaprenyl diphosphate | cytosol | - | k141_54_76 | -
MECDPDH: 2C-methyl-D-erythritol 2,4 cyclodiphosphate dehydratase | 2-C-methyl-D-erythritol 2,4-cyclodiphosphate + H+ → 1-hydroxy-2-methyl-2-(E)-butenyl 4-diphosphate + H2O | cytosol | - | k141_73_61 | -

Genes: k141_111_446, k141_54_76, k141_92_77, k141_73_61